One subsystem of output_orthofinder_from_ec042 (PaulineGHG/aucomana), a genome-scale metabolic model of an organism or community that the file does not name: 4 reactions and 4 genes.

- D-mannonate → 2-dehydro-3-deoxy-D-gluconate + H2O in the cytosol. D-mannonate hydrolase, encoded by ECIAI1_4538.
- 2-dehydro-3-deoxy-D-gluconate + ATP → H+ + 2-dehydro-3-deoxy-D-gluconate 6-phosphate + ADP in the cytosol. 2-dehydro-3-deoxygluconokinase, encoded by ECIAI1_3677.
- 2-dehydro-3-deoxy-D-gluconate 6-phosphate → pyruvate + D-glyceraldehyde 3-phosphate in the cytosol. KHG/KDPG aldolase [includes: 4-hydroxy-2-oxoglutarate aldolase; 2 dehydro-3-deoxy-phosphogluconate aldolase], encoded by ECIAI1_1923.
- D-mannonate + NAD+ ⇌ D-fructuronate + NADH + H+ in the cytosol. D-mannonate oxidoreductase, encoded by ECIAI1_4539.

Subsystem: D-fructuronate degradation